One subsystem of AGORA2 Escherichia coli 75, a genome-scale metabolic model of Escherichia coli 75, version 2.01: 3 reactions and 2 genes.

1. 3-Hydroxy-OPC4-CoA :NAD+ Oxidoreductase
   3-Hydroxy-OPC4-CoA + NAD+ ⇌ 3-Oxo-OPC4-CoA + H+ + NADH  (cytosol)
   Genes: EC75_RS16880 or EC75_RS14925

2. 3-Hydroxy-OPC6-CoA:NAD+ Oxidoreductase
   3-Hydroxy-OPC6-CoA + NAD+ ⇌ 3-Oxo-OPC6-CoA + H+ + NADH  (cytosol)
   Genes: EC75_RS16880 or EC75_RS14925

3. 3-Hydroxy-OPC8-CoA:NAD+ Oxidoreductase
   3-Hydroxy-OPC8-CoA + NAD+ ⇌ 3-Oxo-OPC8-CoA + H+ + NADH  (cytosol)
   Genes: EC75_RS16880 or EC75_RS14925

Genes: EC75_RS16880, EC75_RS14925

Subsystem: Fatty acid biosynthesis